One subsystem of Pseudomonas_fluorescens_SBW25_SEED_model (auz107/DS_Lab), a genome-scale metabolic model of Pseudomonas fluorescens: 9 reactions and 11 genes.
The model file names no subsystems; reactions are grouped by the subsystem or pathway that their identifiers have in BiGG, VMH, KEGG or MetaCyc, so a group may be only a fragment of its pathway.

- NADP + GDP-L-fucose ⇌ H+ + GDP-4-dehydro-D-rhamnose + NADPH in the cytosol_0. GDP-L-fucose:NADP+ 4-oxidoreductase (3,5-epimerizing) (EC 1.1.1.271), encoded by kb|g.392.peg.3302.
- D-fructose-1-phosphate + ATP ⇌ ADP + D-fructose-1,6-bisphosphate in the cytosol_0. ATP:D-fructose-1-phosphate 6-phosphotransferase (EC 2.7.1.56), encoded by unknown gene and kb|g.392.peg.588.
- D-fructose-1-phosphate ⇌ D-Glyceraldehyde + Glycerone-phosphate in the cytosol_0. D-Fructose 1-phosphate D-glyceraldehyde-3-phosphate-lyase (EC 4.1.2.13), encoded by kb|g.392.peg.5451.
- NAD + Sorbitol ⇌ H+ + NADH + D-Fructose in the cytosol_0. D-Glucitol:NAD+ 2-oxidoreductase (EC 1.1.1.15), encoded by kb|g.392.peg.1372.
- D-Mannitol + NAD ⇌ H+ + NADH + D-Fructose in the cytosol_0. D-Mannitol:NAD+ 2-oxidoreductase (EC 1.1.1.11), encoded by kb|g.392.peg.2527.
- D-mannose-6-phosphate ⇌ D-Mannose1-phosphate in the cytosol_0. D-Mannose 6-phosphate 1,6-phosphomutase (EC 5.4.2.8), encoded by kb|g.392.peg.5702 or kb|g.392.peg.3955.
- D-Mannose1-phosphate + GDP ⇌ H+ + Phosphate + GDP-mannose in the cytosol_0. GDP:D-mannose-1-phosphate guanylyltransferase (EC 2.7.7.22), encoded by kb|g.392.peg.491 or kb|g.392.peg.3776.
- H2O + 2 NAD + GDP-mannose ⇌ 3 H+ + 2 NADH + GDP-D-mannuronate in the cytosol_0. GDP-D-mannose:NAD+ 6-oxidoreductase (EC 1.1.1.132), encoded by kb|g.392.peg.963.
- GDP-mannose → H2O + GDP-4-dehydro-D-rhamnose in the cytosol_0. GDPmannose 4,6-hydro-lyase (EC 4.2.1.47), encoded by kb|g.392.peg.3013.

Genes: kb|g.392.peg.3302, kb|g.392.peg.588, kb|g.392.peg.491, kb|g.392.peg.3776, kb|g.392.peg.963, kb|g.392.peg.5451, kb|g.392.peg.3013, kb|g.392.peg.1372, kb|g.392.peg.5702, kb|g.392.peg.3955, kb|g.392.peg.2527

Subsystem: Fructose and mannose metabolism